Biosynthesis of nucleotide sugars - Campylobacter lari NCTC 11845
KEGG pathway cln01250
Organism: Campylobacter lari NCTC 11845 (Prokaryotes > Bacteria > Campylobacterota > Campylobacter)
The steps and any description are KEGG's general ones. This genome's genes are matched to them by orthology.
Class: Pathway map

UDP-MurNAc biosynthesis, Fru-6P => UDP-MurNAc (module M00995, complete in this genome)
(1) D-Fructose 6-phosphate => D-Glucosamine 6-phosphate. L-Glutamine + D-Fructose 6-phosphate <=> L-Glutamate + D-Glucosamine 6-phosphate (R00768, EC 2.6.1.16). Catalysed by glutamine---fructose-6-phosphate transaminase (isomerizing): glmS (UPTC3659_0445).
(2) D-Glucosamine 6-phosphate => alpha-D-Glucosamine 1-phosphate. alpha-D-Glucosamine 1-phosphate <=> D-Glucosamine 6-phosphate (R02060, EC 5.4.2.10). Catalysed by phosphoglucosamine mutase: glmM (UPTC3659_1776).
(3) alpha-D-Glucosamine 1-phosphate => N-Acetyl-alpha-D-glucosamine 1-phosphate. Acetyl-CoA + alpha-D-Glucosamine 1-phosphate <=> CoA + N-Acetyl-alpha-D-glucosamine 1-phosphate (R05332, EC 2.3.1.157). Catalysed by bifunctional UDP-N-acetylglucosamine pyrophosphorylase / glucosamine-1-phosphate N-acetyltransferase: glmU (UPTC3659_1193).
(4) N-Acetyl-alpha-D-glucosamine 1-phosphate => UDP-N-acetyl-alpha-D-glucosamine. UTP + N-Acetyl-alpha-D-glucosamine 1-phosphate <=> Diphosphate + UDP-N-acetyl-alpha-D-glucosamine (R00416, EC 2.7.7.23). Catalysed by bifunctional UDP-N-acetylglucosamine pyrophosphorylase / glucosamine-1-phosphate N-acetyltransferase: glmU.
(5) UDP-N-acetyl-alpha-D-glucosamine => UDP-N-acetyl-3-(1-carboxyvinyl)-D-glucosamine. Phosphoenolpyruvate + UDP-N-acetyl-alpha-D-glucosamine <=> UDP-N-acetyl-3-(1-carboxyvinyl)-D-glucosamine + Orthophosphate (R00660, EC 2.5.1.7). Catalysed by UDP-N-acetylglucosamine 1-carboxyvinyltransferase: murA (UPTC3659_0847).
(6) UDP-N-acetyl-3-(1-carboxyvinyl)-D-glucosamine => UDP-N-acetylmuramate. UDP-N-acetylmuramate + NAD+ <=> UDP-N-acetyl-3-(1-carboxyvinyl)-D-glucosamine + NADH + H+ (R03191, EC 1.3.1.98). Catalysed by UDP-N-acetylmuramate dehydrogenase: murB (UPTC3659_0174). Alternatively: UDP-N-acetylmuramate + NADP+ <=> UDP-N-acetyl-3-(1-carboxyvinyl)-D-glucosamine + NADPH + H+ (R03192, EC 1.3.1.98). Catalysed by UDP-N-acetylmuramate dehydrogenase: murB.

CMP-Pse5Ac7Ac biosynthesis, UDP-GlcNAc => CMP-Pse5Ac7Ac (module M01007, complete in this genome)
(1) UDP-N-acetyl-alpha-D-glucosamine => UDP-2-acetamido-2,6-dideoxy-beta-L-arabino-hexos-4-ulose. UDP-N-acetyl-alpha-D-glucosamine <=> UDP-2-acetamido-2,6-dideoxy-beta-L-arabino-hexos-4-ulose + H2O (R09697, EC 4.2.1.115). Catalysed by UDP-N-acetylglucosamine 4,6-dehydratase: pseB (UPTC3659_1521).
(2) UDP-2-acetamido-2,6-dideoxy-beta-L-arabino-hexos-4-ulose => UDP-4-amino-4,6-dideoxy-N-acetyl-beta-L-altrosamine. UDP-4-amino-4,6-dideoxy-N-acetyl-beta-L-altrosamine + 2-Oxoglutarate <=> UDP-2-acetamido-2,6-dideoxy-beta-L-arabino-hexos-4-ulose + L-Glutamate (R09825, EC 2.6.1.92). Catalysed by UDP-4-amino-4,6-dideoxy-L-N-acetyl-beta-L-altrosamine transaminase: pseC (UPTC3659_1522).
(3) UDP-4-amino-4,6-dideoxy-N-acetyl-beta-L-altrosamine => UDP-2,4-bis(acetamido)-2,4,6-trideoxy-beta-L-altropyranose. UDP-4-amino-4,6-dideoxy-N-acetyl-beta-L-altrosamine + Acetyl-CoA <=> UDP-2,4-bis(acetamido)-2,4,6-trideoxy-beta-L-altropyranose + CoA (R09842, EC 2.3.1.202). Catalysed by UDP-4-amino-4,6-dideoxy-N-acetyl-beta-L-altrosamine N-acetyltransferase: pseH (UPTC3659_1537).
(4) UDP-2,4-bis(acetamido)-2,4,6-trideoxy-beta-L-altropyranose => 2,4-Bis(acetamido)-2,4,6-trideoxy-beta-L-altropyranose. UDP-2,4-bis(acetamido)-2,4,6-trideoxy-beta-L-altropyranose + H2O <=> 2,4-Bis(acetamido)-2,4,6-trideoxy-beta-L-altropyranose + UDP (R09834, EC 3.6.1.57). Catalysed by UDP-2,4-diacetamido-2,4,6-trideoxy-beta-L-altropyranose hydrolase: pseG (UPTC3659_1536).
(5) 2,4-Bis(acetamido)-2,4,6-trideoxy-beta-L-altropyranose => Pseudaminic acid. 2,4-Bis(acetamido)-2,4,6-trideoxy-beta-L-altropyranose + Phosphoenolpyruvate + H2O <=> Pseudaminic acid + Orthophosphate (R09841, EC 2.5.1.97). Catalysed by pseudaminic acid synthase: pseI (UPTC3659_0189).
(6) Pseudaminic acid => CMP-pseudaminic acid. Pseudaminic acid + CTP <=> CMP-pseudaminic acid + Diphosphate (R09843, EC 2.7.7.81). Catalysed by pseudaminic acid cytidylyltransferase: pseF (UPTC3659_1532).

ADP-LDmanHep biosynthesis, sedoheptulose-7P => ADP-LDmanHep (module M00064, complete in this genome)
(1) Sedoheptulose 7-phosphate <=> D-glycero-beta-D-manno-Heptose 7-phosphate (R05645, EC 5.3.1.28). Catalysed by D-sedoheptulose 7-phosphate isomerase: UPTC3659_0327, gmhA (UPTC3659_0506).
(2) D-glycero-beta-D-manno-Heptose 7-phosphate => D-glycero-beta-D-manno-Heptose 1,7-bisphosphate. ATP + D-glycero-beta-D-manno-Heptose 7-phosphate <=> ADP + D-glycero-beta-D-manno-Heptose 1,7-bisphosphate (R05646, EC 2.7.1.167). Catalysed by D-beta-D-heptose 7-phosphate kinase / D-beta-D-heptose 1-phosphate adenosyltransferase: waaE (UPTC3659_0505).
(3) D-glycero-beta-D-manno-Heptose 1,7-bisphosphate => D-glycero-beta-D-manno-Heptose 1-phosphate. D-glycero-beta-D-manno-Heptose 1,7-bisphosphate + H2O <=> D-glycero-beta-D-manno-Heptose 1-phosphate + Orthophosphate (R05647, EC 3.1.3.82). Catalysed by D-glycero-D-manno-heptose 1,7-bisphosphate phosphatase: gmhB (UPTC3659_0503).
(4) D-glycero-beta-D-manno-Heptose 1-phosphate => ADP-D-glycero-beta-D-manno-heptose. ATP + D-glycero-beta-D-manno-Heptose 1-phosphate <=> Diphosphate + ADP-D-glycero-beta-D-manno-heptose (R05644, EC 2.7.7.70). Catalysed by D-beta-D-heptose 7-phosphate kinase / D-beta-D-heptose 1-phosphate adenosyltransferase: waaE.
(5) ADP-D-glycero-beta-D-manno-heptose <=> ADP-L-glycero-beta-D-manno-heptose (R05176, EC 5.1.3.20). Catalysed by ADP-L-glycero-D-manno-heptose 6-epimerase: waaD (UPTC3659_0504).

CMP-KDO biosynthesis, ribulose-5P => CMP-KDO (module M00063, complete in this genome)
(1) D-Ribulose 5-phosphate => D-Arabinose 5-phosphate. D-Arabinose 5-phosphate <=> D-Ribulose 5-phosphate (R01530, EC 5.3.1.13). Catalysed by arabinose-5-phosphate isomerase: kpsF (UPTC3659_0315).
(2) D-Arabinose 5-phosphate => 3-Deoxy-D-manno-octulosonate 8-phosphate. 3-Deoxy-D-manno-octulosonate 8-phosphate + Orthophosphate <=> Phosphoenolpyruvate + D-Arabinose 5-phosphate + H2O (R03254, EC 2.5.1.55). Catalysed by 2-dehydro-3-deoxyphosphooctonate aldolase (KDO 8-P synthase): kdsA (UPTC3659_0571).
(3) 3-Deoxy-D-manno-octulosonate 8-phosphate => 3-Deoxy-D-manno-octulosonate. 3-Deoxy-D-manno-octulosonate 8-phosphate + H2O <=> 3-Deoxy-D-manno-octulosonate + Orthophosphate (R03350, EC 3.1.3.45). Catalysed by 3-deoxy-D-manno-octulosonate 8-phosphate phosphatase (KDO 8-P phosphatase): kdsC (UPTC3659_0752).
(4) 3-Deoxy-D-manno-octulosonate => CMP-3-deoxy-D-manno-octulosonate. CTP + 3-Deoxy-D-manno-octulosonate <=> Diphosphate + CMP-3-deoxy-D-manno-octulosonate (R03351, EC 2.7.7.38). Catalysed by 3-deoxy-manno-octulosonate cytidylyltransferase (CMP-KDO synthetase): kdsB (UPTC3659_1110).

GDP-DDmanHep biosynthesis, sedoheptulose-7P => GDP-DDmanHep (module M01028, complete in this genome)
(1) Sedoheptulose 7-phosphate <=> D-glycero-alpha-D-manno-Heptose 7-phosphate (R09769, EC 5.3.1.28). Catalysed by D-sedoheptulose 7-phosphate isomerase: UPTC3659_0327, gmhA.
(2) D-glycero-alpha-D-manno-Heptose 7-phosphate => D-glycero-alpha-D-manno-Heptose 1,7-bisphosphate. D-glycero-alpha-D-manno-Heptose 7-phosphate + ATP <=> D-glycero-alpha-D-manno-Heptose 1,7-bisphosphate + ADP (R09770, EC 2.7.1.168). Catalysed by D-glycero-alpha-D-manno-heptose-7-phosphate kinase: UPTC3659_0326.
(3) D-glycero-alpha-D-manno-Heptose 1,7-bisphosphate => D-glycero-alpha-D-manno-Heptose 1-phosphate. D-glycero-alpha-D-manno-Heptose 1,7-bisphosphate + H2O <=> D-glycero-alpha-D-manno-Heptose 1-phosphate + Orthophosphate (R09771, EC 3.1.3.83). Catalysed by D-glycero-D-manno-heptose 1,7-bisphosphate phosphatase: gmhB.
(4) D-glycero-alpha-D-manno-Heptose 1-phosphate => GDP-D-glycero-alpha-D-manno-heptose. D-glycero-alpha-D-manno-Heptose 1-phosphate + GTP <=> GDP-D-glycero-alpha-D-manno-heptose + Diphosphate (R09772, EC 2.7.7.71). Catalysed by D-glycero-alpha-D-manno-heptose 1-phosphate guanylyltransferase: UPTC3659_0328.

UDP-BacNAc4NAc biosynthesis, UDP-GlcNAc => UDP-BacNAc4NAc (module M01010, complete in this genome)
(1) UDP-N-acetyl-alpha-D-glucosamine => UDP-2-acetamido-4-dehydro-2,6-dideoxyglucose. UDP-N-acetyl-alpha-D-glucosamine <=> UDP-2-acetamido-4-dehydro-2,6-dideoxyglucose + H2O (R10266, EC 4.2.1.135). Catalysed by UDP-N-acetylglucosamine 4,6-dehydratase: pglF (UPTC3659_1478).
(2) UDP-2-acetamido-4-dehydro-2,6-dideoxyglucose => UDP-2-acetamido-4-amino-2,4,6-trideoxy-alpha-D-glucose. UDP-2-acetamido-4-amino-2,4,6-trideoxy-alpha-D-glucose + 2-Oxoglutarate <=> UDP-2-acetamido-4-dehydro-2,6-dideoxyglucose + L-Glutamate (R04529, EC 2.6.1.34). Catalysed by UDP-N-acetylbacillosamine transaminase: pglE (UPTC3659_1477).
(3) UDP-2-acetamido-4-amino-2,4,6-trideoxy-alpha-D-glucose => UDP-N,N'-diacetylbacillosamine. UDP-2-acetamido-4-amino-2,4,6-trideoxy-alpha-D-glucose + Acetyl-CoA <=> UDP-N,N'-diacetylbacillosamine + CoA (R10099, EC 2.3.1.203). Catalysed by UDP-N-acetylbacillosamine N-acetyltransferase: pglD (UPTC3659_1476).

UDP-ManNAcA biosynthesis, UDP-GlcNAc => UDP-ManNAcA (module M01014, complete in this genome)
(1) UDP-N-acetyl-alpha-D-glucosamine <=> UDP-N-acetyl-D-mannosamine (R00420, EC 5.1.3.14). Catalysed by UDP-N-acetylglucosamine 2-epimerase (non-hydrolysing): UPTC3659_0316.
(2) UDP-N-acetyl-D-mannosamine => UDP-N-acetyl-D-mannosaminouronate. UDP-N-acetyl-D-mannosamine + 2 NAD+ + H2O <=> UDP-N-acetyl-D-mannosaminouronate + 2 NADH + 2 H+ (R03317, EC 1.1.1.336). Catalysed by UDP-N-acetyl-D-mannosaminuronic acid dehydrogenase: UPTC3659_0317.

UDP-Glc biosynthesis, Glc => UDP-Glc (module M00549, partly present)
(1) alpha-D-Glucose => alpha-D-Glucose 6-phosphate. Reaction R01786 or R02189. No gene is listed for this step.
(2) alpha-D-Glucose 6-phosphate => D-Glucose 1-phosphate. D-Glucose 1-phosphate <=> alpha-D-Glucose 6-phosphate (R00959, EC 5.4.2.2). Catalysed by phosphomannomutase / phosphoglucomutase: UPTC3659_0276.
(3) D-Glucose 1-phosphate => UDP-glucose. UTP + D-Glucose 1-phosphate <=> Diphosphate + UDP-glucose (R00289, EC 2.7.7.9). Catalysed by UTP--glucose-1-phosphate uridylyltransferase: galU (UPTC3659_0270).

GDP-D-Rha biosynthesis, GDP-Man => GDP-D-Rha (module M01018, partly present)
(1) GDP-mannose => GDP-4-dehydro-6-deoxy-D-mannose. Reaction R00888. No gene is listed for this step.
(2) GDP-4-dehydro-6-deoxy-D-mannose => GDP-6-deoxy-D-mannose. GDP-6-deoxy-D-mannose + NAD+ <=> GDP-4-dehydro-6-deoxy-D-mannose + NADH + H+ (R03397, EC 1.1.1.281). Catalysed by GDP-4-dehydro-6-deoxy-D-mannose reductase: UPTC3659_0325. Alternatively: GDP-6-deoxy-D-mannose + NADP+ <=> GDP-4-dehydro-6-deoxy-D-mannose + NADPH + H+ (R03399, EC 1.1.1.281). Catalysed by GDP-4-dehydro-6-deoxy-D-mannose reductase: UPTC3659_0325.

Further reactions
UDP-2-acetamido-2-deoxy-alpha-D-ribo-hex-3-uluronate => UDP-2-acetamido-3-amino-2,3-dideoxy-alpha-D-glucuronate. UDP-2-acetamido-2-deoxy-alpha-D-ribo-hex-3-uluronate + L-Glutamate <=> UDP-2-acetamido-3-amino-2,3-dideoxy-alpha-D-glucuronate + 2-Oxoglutarate (R10141, EC 2.6.1.98). Catalysed by UDP-2-acetamido-2-deoxy-ribo-hexuluronate aminotransferase: UPTC3659_1284.
D-Mannose 6-phosphate <=> D-Mannose 1-phosphate (R01818, EC 5.4.2.8). Catalysed by phosphomannomutase / phosphoglucomutase: UPTC3659_0276.
dTDP-4-oxo-6-deoxy-D-glucose <=> dTDP-4-dehydro-beta-L-rhamnose (R06514, EC 5.1.3.13). Catalysed by dTDP-4-dehydrorhamnose 3,5-epimerase: UPTC3659_0322.
GDP-4-dehydro-6-deoxy-D-mannose => GDP-4-dehydro-3,6-dideoxy-alpha-D-mannose. GDP-4-dehydro-6-deoxy-D-mannose + L-Glutamate <=> GDP-4-dehydro-3,6-dideoxy-alpha-D-mannose + 2-Oxoglutarate + Ammonia (R11409, EC 4.2.1.168). Catalysed by GDP-4-dehydro-6-deoxy-alpha-D-mannose 3-dehydratase: UPTC3659_0324.
GDP-4-dehydro-6-deoxy-D-mannose => GDP-L-fucose. GDP-L-fucose + NADP+ <=> GDP-4-dehydro-6-deoxy-D-mannose + NADPH + H+ (R05692, EC 1.1.1.271). Catalysed by GDP-L-fucose synthase: UPTC3659_0323.
UDP-glucose <=> UDP-alpha-D-galactose (R00291, EC 5.1.3.2). Catalysed by UDP-glucose 4-epimerase: gne (UPTC3659_1469).
alpha-D-Glucose 6-phosphate <=> D-Fructose 6-phosphate (R13199, EC 5.3.1.9). Catalysed by glucose-6-phosphate isomerase: pgi (UPTC3659_0269).

Modules complete in this genome
CMP-KDO biosynthesis, ribulose-5P => CMP-KDO (M00063)
ADP-LDmanHep biosynthesis, sedoheptulose-7P => ADP-LDmanHep (M00064)
UDP-GlcNAc biosynthesis, prokaryotes, Fru-6P => UDP-GlcNAc (M00909)
UDP-MurNAc biosynthesis, Fru-6P => UDP-MurNAc (M00995)
GDP-DDmanHep biosynthesis, sedoheptulose-7P => GDP-DDmanHep (M01028)
CMP-Pse5Ac7Ac biosynthesis, UDP-GlcNAc => CMP-Pse5Ac7Ac (M01007)
UDP-BacNAc4NAc biosynthesis, UDP-GlcNAc => UDP-BacNAc4NAc (M01010)
UDP-ManNAcA biosynthesis, UDP-GlcNAc => UDP-ManNAcA (M01014)
